Pathway: Biosynthesis of cofactors - Carboxydothermus hydrogenoformans
KEGG pathway chy01240
Organism: Carboxydothermus hydrogenoformans (Prokaryotes > Bacteria > Clostridia > Carboxydothermus)
Derived from the reference map by orthology, which does not show that the pathway is active here.
Class: Pathway map

Cobalamin biosynthesis, anaerobic, uroporphyrinogen III => sirohydrochlorin => cobyrinate a,c-diamide (module M00924, complete in this genome)
(1) Uroporphyrinogen III => Precorrin 2. 2 S-Adenosyl-L-methionine + Uroporphyrinogen III <=> 2 S-Adenosyl-L-homocysteine + Precorrin 2 (R03194, EC 2.1.1.107). Catalysed by uroporphyrin-III C-methyltransferase: cobA (CHY_0778); uroporphyrinogen III methyltransferase / synthase: CHY_2407.
(2) Precorrin 2 => Sirohydrochlorin. Precorrin 2 + NAD+ <=> Sirohydrochlorin + NADH + H+ (R03947, EC 1.3.1.76). Catalysed by precorrin-2 dehydrogenase: CHY_0754.
(3) Sirohydrochlorin => Cobalt-sirohydrochlorin. Sirohydrochlorin + Cobalt ion <=> Cobalt-sirohydrochlorin + 2 H+ (R05807, EC 4.99.1.3). Catalysed by sirohydrochlorin cobaltochelatase: CHY_0766.
(4) Cobalt-sirohydrochlorin => Cobalt-factor III. Cobalt-sirohydrochlorin + S-Adenosyl-L-methionine <=> Cobalt-factor III + S-Adenosyl-L-homocysteine (R05808, EC 2.1.1.151). Catalysed by precorrin-2/cobalt-factor-2 C20-methyltransferase: CHY_0761.
(5) Cobalt-factor III => Cobalt-precorrin 4. S-Adenosyl-L-methionine + Cobalt-factor III + Reduced acceptor <=> S-Adenosyl-L-homocysteine + Cobalt-precorrin 4 + Acceptor (R11580, EC 2.1.1.272). Catalysed by precorrin-3B C17-methyltransferase / cobalt-factor III methyltransferase: cobJ (CHY_0764).
(6) Cobalt-precorrin 4 => Cobalt-precorrin 5A. Cobalt-precorrin 4 + S-Adenosyl-L-methionine <=> Cobalt-precorrin 5A + S-Adenosyl-L-homocysteine (R05810, EC 2.1.1.271). Catalysed by precorrin-4/cobalt-precorrin-4 C11-methyltransferase: cobM (CHY_0762).
(7) Cobalt-precorrin 5A => Cobalt-precorrin 5B. Cobalt-precorrin 5A + H2O <=> Cobalt-precorrin 5B + Acetaldehyde (R07772, EC 3.7.1.12). Catalysed by cobalt-precorrin 5A hydrolase: cbiG (CHY_0763).
(8) Cobalt-precorrin 5B => Cobalt-precorrin 6. Cobalt-precorrin 5B + S-Adenosyl-L-methionine <=> Cobalt-precorrin 6 + S-Adenosyl-L-homocysteine (R07773, EC 2.1.1.195). Catalysed by cobalt-precorrin-5B (C1)-methyltransferase: CHY_0758.
(9) Cobalt-precorrin 6 => Cobalt-dihydro-precorrin 6. Cobalt-precorrin 6 + NADH + H+ <=> Cobalt-dihydro-precorrin 6 + NAD+ (R05812, EC 1.3.1.106). Catalysed by precorrin-6A/cobalt-precorrin-6A reductase: cobK (CHY_0765).
(10) Cobalt-dihydro-precorrin 6 => Cobalt-precorrin 7. Cobalt-dihydro-precorrin 6 + S-Adenosyl-L-methionine <=> Cobalt-precorrin 7 + S-Adenosyl-L-homocysteine + CO2 (R07774, EC 2.1.1.196). Catalysed by cobalt-precorrin-6B (C15)-methyltransferase: cbiT (CHY_0760).
(11) Cobalt-precorrin 7 => Cobalt-precorrin 8. Cobalt-precorrin 7 + S-Adenosyl-L-methionine <=> Cobalt-precorrin 8 + S-Adenosyl-L-homocysteine (R07775, EC 2.1.1.289). Catalysed by cobalt-precorrin-7 (C5)-methyltransferase: CHY_0759.
(12) Cobalt-precorrin 8 <=> Cobyrinate (R05814, EC 5.4.99.60). Catalysed by precorrin-8X/cobalt-precorrin-8 methylmutase: cobH (CHY_0767).
(13) Cobyrinate => Cob(II)yrinate a,c diamide. Cobyrinate + 2 L-Glutamine + 2 ATP + 2 H2O <=> Cob(II)yrinate a,c diamide + 2 L-Glutamate + 2 ADP + 2 Orthophosphate (R05815, EC 6.3.5.11). Catalysed by cobyrinic acid a,c-diamide synthase: cobB1 (CHY_0771), cobB2 (CHY_2399).

Pyrimidine ribonucleotide biosynthesis, UMP => UDP/UTP,CDP/CTP (module M00052, complete in this genome)
(1) UMP <=> UDP. ATP + UMP <=> ADP + UDP (R00158, EC 2.7.4.22). Catalysed by uridylate kinase: pyrH (CHY_1785).
(2) UDP <=> UTP. ATP + UDP <=> ADP + UTP (R00156, EC 2.7.4.6). Catalysed by nucleoside-diphosphate kinase: ndk (CHY_0215).
(3) UTP => CTP. ATP + UTP + Ammonia <=> ADP + Orthophosphate + CTP (R00571, EC 6.3.4.2). Catalysed by CTP synthase: pyrG (CHY_0125). Alternatively: ATP + UTP + L-Glutamine + H2O <=> ADP + Orthophosphate + CTP + L-Glutamate (R00573, EC 6.3.4.2). Catalysed by CTP synthase: pyrG.
(4) CTP <=> CDP. ATP + CDP <=> ADP + CTP (R00570, EC 2.7.4.6). Catalysed by nucleoside-diphosphate kinase: ndk.

NAD biosynthesis, aspartate => quinolinate => NAD (module M00115, complete in this genome)
(1) L-Aspartate => Iminoaspartate. L-Aspartate + Oxygen <=> Iminoaspartate + Hydrogen peroxide (R00481, EC 1.4.3.16). Catalysed by L-aspartate oxidase: nadB (CHY_2373).
(2) Iminoaspartate => Quinolinate. Quinolinate + 2 H2O + Orthophosphate <=> Iminoaspartate + Glycerone phosphate (R04292, EC 2.5.1.72). Catalysed by quinolinate synthase: nadA (CHY_2374).
(3) Quinolinate => Nicotinate D-ribonucleotide. Nicotinate D-ribonucleotide + Diphosphate + CO2 <=> Quinolinate + 5-Phospho-alpha-D-ribose 1-diphosphate (R03348, EC 2.4.2.19). Catalysed by nicotinate-nucleotide pyrophosphorylase (carboxylating): CHY_1276, nadC (CHY_2372).
(4) Nicotinate D-ribonucleotide => Deamino-NAD+. ATP + Nicotinate D-ribonucleotide <=> Diphosphate + Deamino-NAD+ (R03005, EC 2.7.7.18). Catalysed by nicotinate-nucleotide adenylyltransferase: nadD (CHY_0388).
(5) Deamino-NAD+ => NAD+. ATP + Deamino-NAD+ + Ammonia <=> AMP + Diphosphate + NAD+ (R00189, EC 6.3.1.5). Catalysed by NAD+ synthase: nadE (CHY_1526).

Coenzyme A biosynthesis, pantothenate => CoA (module M00120, complete in this genome)
(1) Pantothenate => D-4'-Phosphopantothenate. ATP + Pantothenate <=> ADP + D-4'-Phosphopantothenate (R03018, EC 2.7.1.33). Catalysed by type III pantothenate kinase: CHY_2370.
(2) D-4'-Phosphopantothenate => (R)-4'-Phosphopantothenoyl-L-cysteine. CTP + D-4'-Phosphopantothenate + L-Cysteine <=> CMP + Diphosphate + (R)-4'-Phosphopantothenoyl-L-cysteine (R04231, EC 6.3.2.5). Catalysed by phosphopantothenoylcysteine decarboxylase / phosphopantothenate---cysteine ligase: coaBC (CHY_1486).
(3) (R)-4'-Phosphopantothenoyl-L-cysteine => Pantetheine 4'-phosphate. (R)-4'-Phosphopantothenoyl-L-cysteine <=> Pantetheine 4'-phosphate + CO2 (R03269, EC 4.1.1.36). Catalysed by phosphopantothenoylcysteine decarboxylase / phosphopantothenate---cysteine ligase: coaBC.
(4) Pantetheine 4'-phosphate => Dephospho-CoA. ATP + Pantetheine 4'-phosphate <=> Diphosphate + Dephospho-CoA (R03035, EC 2.7.7.3). Catalysed by pantetheine-phosphate adenylyltransferase: coaD (CHY_1459).
(5) Dephospho-CoA => CoA. ATP + Dephospho-CoA <=> ADP + CoA (R00130, EC 2.7.1.24). Catalysed by dephospho-CoA kinase: coaE (CHY_1647).

Adenine ribonucleotide biosynthesis, IMP => ADP,ATP (module M00049, complete in this genome)
(1) IMP => N6-(1,2-Dicarboxyethyl)-AMP. GTP + IMP + L-Aspartate <=> GDP + Orthophosphate + N6-(1,2-Dicarboxyethyl)-AMP (R01135, EC 6.3.4.4). Catalysed by adenylosuccinate synthase: purA (CHY_2670).
(2) N6-(1,2-Dicarboxyethyl)-AMP => AMP. N6-(1,2-Dicarboxyethyl)-AMP <=> Fumarate + AMP (R01083, EC 4.3.2.2). Catalysed by adenylosuccinate lyase: purB (CHY_1070).
(3) AMP => ADP. ATP + AMP <=> 2 ADP (R00127, EC 2.7.4.3). Catalysed by adenylate kinase: adk (CHY_1340).
(4) ADP => ATP. ATP + NDP <=> ADP + Nucleoside triphosphate (R00331, EC 2.7.4.6). Catalysed by nucleoside-diphosphate kinase: ndk.

C1-unit interconversion, prokaryotes (module M00140, complete in this genome)
(1) Tetrahydrofolate => 5,10-Methylenetetrahydrofolate. 5,10-Methylenetetrahydrofolate + Glycine + H2O <=> Tetrahydrofolate + L-Serine (R00945, EC 2.1.2.1). Catalysed by glycine hydroxymethyltransferase: glyA (CHY_2557).
(2) 5,10-Methylenetetrahydrofolate <=> 5,10-Methenyltetrahydrofolate. 5,10-Methylenetetrahydrofolate + NADP+ <=> 5,10-Methenyltetrahydrofolate + NADPH (R01220, EC 1.5.1.5). Catalysed by methylenetetrahydrofolate dehydrogenase (NADP+) / methenyltetrahydrofolate cyclohydrolase: folD (CHY_1878).
(3) 5,10-Methenyltetrahydrofolate <=> 10-Formyltetrahydrofolate. 5,10-Methenyltetrahydrofolate + H2O <=> 10-Formyltetrahydrofolate + H+ (R01655, EC 3.5.4.9). Catalysed by methylenetetrahydrofolate dehydrogenase (NADP+) / methenyltetrahydrofolate cyclohydrolase: folD; methenyltetrahydrofolate cyclohydrolase: fchA1 (CHY_0696), fchA2 (CHY_1879).
(4) 10-Formyltetrahydrofolate => Tetrahydrofolate. Tetrahydrofolate + Formate + ATP <=> ADP + Orthophosphate + 10-Formyltetrahydrofolate (R00943, EC 6.3.4.3). Catalysed by formate--tetrahydrofolate ligase: fhs (CHY_2385).

Heme biosynthesis, plants and bacteria, glutamate => heme (module M00121, partly present)
(1) L-Glutamate => L-Glutamyl-tRNA(Glu). tRNA(Glu) + L-Glutamate + ATP <=> L-Glutamyl-tRNA(Glu) + Diphosphate + AMP (R05578, EC 6.1.1.24). Catalysed by nondiscriminating glutamyl-tRNA synthetase: gltX (CHY_2340).
(2) L-Glutamyl-tRNA(Glu) => (S)-4-Amino-5-oxopentanoate. L-Glutamyl-tRNA(Glu) + NADPH + H+ <=> (S)-4-Amino-5-oxopentanoate + tRNA(Glu) + NADP+ (R04109, EC 1.2.1.70). Catalysed by glutamyl-tRNA reductase: hemA (CHY_1207).
(3) (S)-4-Amino-5-oxopentanoate => 5-Aminolevulinate. 5-Aminolevulinate <=> (S)-4-Amino-5-oxopentanoate (R02272, EC 5.4.3.8). Catalysed by glutamate-1-semialdehyde 2,1-aminomutase: hemL (CHY_1212).
(4) 5-Aminolevulinate => Porphobilinogen. 2 5-Aminolevulinate <=> Porphobilinogen + 2 H2O (R00036, EC 4.2.1.24). Catalysed by porphobilinogen synthase: hemB (CHY_1210).
(5) Porphobilinogen => Hydroxymethylbilane. 4 Porphobilinogen + H2O <=> Hydroxymethylbilane + 4 Ammonia (R00084, EC 2.5.1.61). Catalysed by hydroxymethylbilane synthase: hemC (CHY_1208).
(6) Hydroxymethylbilane => Uroporphyrinogen III. Hydroxymethylbilane <=> Uroporphyrinogen III + H2O (R03165, EC 4.2.1.75). Catalysed by uroporphyrinogen III methyltransferase / synthase: CHY_2407.
(7) Uroporphyrinogen III => Coproporphyrinogen III. Uroporphyrinogen III <=> Coproporphyrinogen III + 4 CO2 (R03197, EC 4.1.1.37). Catalysed by uroporphyrinogen decarboxylase: hemE (CHY_0483).
(8) Coproporphyrinogen III => Protoporphyrinogen IX. Reaction R03220 or R06895. No gene is listed for this step.
(9) Protoporphyrinogen IX => Protoporphyrin. Protoporphyrinogen IX + 3 Oxygen <=> Protoporphyrin + 3 Hydrogen peroxide (R03222, EC 1.3.3.4). Catalysed by protoporphyrinogen/coproporphyrinogen III oxidase: hemG (CHY_0481).
(10) Protoporphyrin => Heme. Protoporphyrin + Fe2+ <=> Heme + 2 H+ (R00310, EC 4.98.1.1). Catalysed by protoporphyrin/coproporphyrin ferrochelatase: hemH (CHY_0482).

Cobalamin biosynthesis, cobyrinate a,c-diamide => cobalamin (module M00122, partly present)
(1) Cob(II)yrinate a,c diamide => Adenosyl cobyrinate a,c diamide. 2 ATP + 2 Cob(II)yrinate a,c diamide + [Reduced NADPH---hemoprotein reductase] <=> 2 Triphosphate + 2 Adenosyl cobyrinate a,c diamide + [Oxidized NADPH---hemoprotein reductase] (R12184, EC 2.5.1.17). Catalysed by cob(I)alamin adenosyltransferase: CHY_0571, cobO (CHY_2619).
(2) Adenosyl cobyrinate a,c diamide => Adenosyl cobyrinate hexaamide. Adenosyl cobyrinate a,c diamide + 4 L-Glutamine + 4 ATP + 4 H2O <=> Adenosyl cobyrinate hexaamide + 4 L-Glutamate + 4 Orthophosphate + 4 ADP (R05225, EC 6.3.5.10). Catalysed by adenosylcobyric acid synthase: cobQ (CHY_0769).
(3) Adenosyl cobyrinate hexaamide => Adenosyl cobinamide. ATP + Adenosyl cobyrinate hexaamide + (R)-1-Aminopropan-2-ol <=> ADP + Orthophosphate + Adenosyl cobinamide (R07302, EC 6.3.1.10). Catalysed by adenosylcobinamide-phosphate synthase: cobD (CHY_0770).
(4) Adenosyl cobinamide => Adenosyl cobinamide phosphate. Adenosyl cobinamide + ATP <=> Adenosyl cobinamide phosphate + ADP (R05221, EC 2.7.1.156). Catalysed by adenosylcobinamide kinase / adenosylcobinamide-phosphate guanylyltransferase: cobP (CHY_0768). Alternatively: Adenosyl cobinamide + GTP <=> Adenosyl cobinamide phosphate + GDP (R06558, EC 2.7.1.156). Catalysed by adenosylcobinamide kinase / adenosylcobinamide-phosphate guanylyltransferase: cobP.
* Alternative to steps 3-4: Adenosyl cobyrinate hexaamide => Adenosyl cobinamide phosphate. Adenosyl cobyrinate hexaamide + D-1-Aminopropan-2-ol O-phosphate + ATP <=> Adenosyl cobinamide phosphate + ADP + Orthophosphate (R06529, EC 6.3.1.10). Catalysed by adenosylcobinamide-phosphate synthase: cobD.
(5) Adenosyl cobinamide phosphate => Adenosine-GDP-cobinamide. Adenosyl cobinamide phosphate + GTP <=> Adenosine-GDP-cobinamide + Diphosphate (R05222, EC 2.7.7.62). Catalysed by adenosylcobinamide kinase / adenosylcobinamide-phosphate guanylyltransferase: cobP.
(6) New starting compound: Dimethylbenzimidazole => N1-(5-Phospho-alpha-D-ribosyl)-5,6-dimethylbenzimidazole. Nicotinate D-ribonucleotide + Dimethylbenzimidazole <=> Nicotinate + N1-(5-Phospho-alpha-D-ribosyl)-5,6-dimethylbenzimidazole + H+ (R04148, EC 2.4.2.21). Catalysed by nicotinate-nucleotide--dimethylbenzimidazole phosphoribosyltransferase: cobT (CHY_0480).
(7) N1-(5-Phospho-alpha-D-ribosyl)-5,6-dimethylbenzimidazole => alpha-Ribazole. Reaction R04594. No gene is listed for this step.
(8) Adenosine-GDP-cobinamide + alpha-Ribazole => Cobamide coenzyme. Cobamide coenzyme + GMP <=> Adenosine-GDP-cobinamide + alpha-Ribazole (R05223, EC 2.7.8.26). Catalysed by adenosylcobinamide-GDP ribazoletransferase: CHY_0779.

Riboflavin biosynthesis, plants and bacteria, GTP => riboflavin/FMN/FAD (module M00125, partly present)
(1) GTP => 2,5-Diamino-6-(5-phospho-D-ribosylamino)pyrimidin-4(3H)-one. GTP + 4 H2O <=> Formate + 2,5-Diamino-6-(5-phospho-D-ribosylamino)pyrimidin-4(3H)-one + 2 Orthophosphate (R00425, EC 3.5.4.25). Catalysed by 3,4-dihydroxy 2-butanone 4-phosphate synthase / GTP cyclohydrolase II: ribBA (CHY_1473).
(2) 2,5-Diamino-6-(5-phospho-D-ribosylamino)pyrimidin-4(3H)-one => 5-Amino-6-(5'-phosphoribosylamino)uracil. 2,5-Diamino-6-(5-phospho-D-ribosylamino)pyrimidin-4(3H)-one + H2O <=> 5-Amino-6-(5'-phosphoribosylamino)uracil + Ammonia (R03459, EC 3.5.4.26). Catalysed by diaminohydroxyphosphoribosylaminopyrimidine deaminase / 5-amino-6-(5-phosphoribosylamino)uracil reductase: ribD (CHY_1475).
(3) 5-Amino-6-(5'-phosphoribosylamino)uracil => 5-Amino-6-(5'-phospho-D-ribitylamino)uracil. 5-Amino-6-(5'-phospho-D-ribitylamino)uracil + NADP+ <=> 5-Amino-6-(5'-phosphoribosylamino)uracil + NADPH + H+ (R03458, EC 1.1.1.193). Catalysed by diaminohydroxyphosphoribosylaminopyrimidine deaminase / 5-amino-6-(5-phosphoribosylamino)uracil reductase: ribD.
(4) 5-Amino-6-(5'-phospho-D-ribitylamino)uracil => 5-Amino-6-(1-D-ribitylamino)uracil. Reaction R07280. No gene is listed for this step.
(5) New starting compound: D-Ribulose 5-phosphate => L-3,4-Dihydroxybutan-2-one 4-phosphate. D-Ribulose 5-phosphate <=> L-3,4-Dihydroxybutan-2-one 4-phosphate + Formate (R07281, EC 4.1.99.12). Catalysed by 3,4-dihydroxy 2-butanone 4-phosphate synthase / GTP cyclohydrolase II: ribBA.
(6) 5-Amino-6-(1-D-ribitylamino)uracil + L-3,4-Dihydroxybutan-2-one 4-phosphate => 6,7-Dimethyl-8-(D-ribityl)lumazine. 5-Amino-6-(1-D-ribitylamino)uracil + L-3,4-Dihydroxybutan-2-one 4-phosphate <=> 6,7-Dimethyl-8-(D-ribityl)lumazine + 2 H2O + Orthophosphate (R04457, EC 2.5.1.78). Catalysed by 6,7-dimethyl-8-ribityllumazine synthase: ribH (CHY_1472).
(7) 6,7-Dimethyl-8-(D-ribityl)lumazine => Riboflavin. 2 6,7-Dimethyl-8-(D-ribityl)lumazine <=> Riboflavin + 5-Amino-6-(1-D-ribitylamino)uracil (R00066, EC 2.5.1.9). Catalysed by riboflavin synthase: ribE (CHY_1474).
(8) Riboflavin => FMN. ATP + Riboflavin <=> ADP + FMN (R00549, EC 2.7.1.26). Catalysed by riboflavin kinase / FMN adenylyltransferase: ribF (CHY_1762).
(9) FMN => FAD. ATP + FMN <=> Diphosphate + FAD (R00161, EC 2.7.7.2). Catalysed by riboflavin kinase / FMN adenylyltransferase: ribF.

Heme biosynthesis, bacteria, glutamyl-tRNA => coproporphyrin III => heme (module M00926, partly present)
(1) L-Glutamyl-tRNA(Glu) => (S)-4-Amino-5-oxopentanoate. Reaction R04109 (hemA), as in step 2 of module M00121.
(2) (S)-4-Amino-5-oxopentanoate => 5-Aminolevulinate. Reaction R02272 (hemL), as in step 3 of module M00121.
(3) 5-Aminolevulinate => Porphobilinogen. Reaction R00036 (hemB), as in step 4 of module M00121.
(4) Porphobilinogen => Hydroxymethylbilane. Reaction R00084 (hemC), as in step 5 of module M00121.
(5) Hydroxymethylbilane => Uroporphyrinogen III. Reaction R03165 (CHY_2407), as in step 6 of module M00121.
(6) Uroporphyrinogen III => Coproporphyrinogen III. Reaction R03197 (hemE), as in step 7 of module M00121.
(7) Coproporphyrinogen III => Coproporphyrin III. Coproporphyrinogen III + 3 Oxygen <=> Coproporphyrin III + 3 Hydrogen peroxide (R04178, EC 1.3.3.15). Catalysed by protoporphyrinogen/coproporphyrinogen III oxidase: hemG.
(8) Coproporphyrin III => Fe-coproporphyrin III. Fe-coproporphyrin III + 2 H+ <=> Coproporphyrin III + Fe2+ (R11329, EC 4.99.1.9). Catalysed by protoporphyrin/coproporphyrin ferrochelatase: hemH.
(9) Fe-coproporphyrin III => Heme. Reaction R11522. No gene is listed for this step.

Cobalamin biosynthesis, aerobic, uroporphyrinogen III => precorrin 2 => cobyrinate a,c-diamide (module M00925, partly present)
(1) Uroporphyrinogen III => Precorrin 2. Reaction R03194 (cobA, CHY_2407), as in step 1 of module M00924.
(2) Precorrin 2 => Precorrin 3A. S-Adenosyl-L-methionine + Precorrin 2 <=> S-Adenosyl-L-homocysteine + Precorrin 3A + H+ (R03948, EC 2.1.1.130). Catalysed by precorrin-2/cobalt-factor-2 C20-methyltransferase: CHY_0761.
(3) Precorrin 3A => Precorrin 3B. Reaction R05217. No gene is listed for this step.
(4) Precorrin 3B => Precorrin 4. S-Adenosyl-L-methionine + Precorrin 3B <=> S-Adenosyl-L-homocysteine + Precorrin 4 (R05180, EC 2.1.1.131). Catalysed by precorrin-3B C17-methyltransferase / cobalt-factor III methyltransferase: cobJ.
(5) Precorrin 4 => Precorrin 5. S-Adenosyl-L-methionine + Precorrin 4 <=> S-Adenosyl-L-homocysteine + Precorrin 5 (R05181, EC 2.1.1.133). Catalysed by precorrin-4/cobalt-precorrin-4 C11-methyltransferase: cobM.
(6) Precorrin 5 => Precorrin 6X. Reaction R05219. No gene is listed for this step.
(7) Precorrin 6X => Precorrin 6Y. Precorrin 6Y + NADP+ <=> Precorrin 6X + NADPH + H+ (R05150, EC 1.3.1.54). Catalysed by precorrin-6A/cobalt-precorrin-6A reductase: cobK.
(8) Precorrin 6Y => Precorrin 8X. Reaction R05149. No gene is listed for this step.
(9) Precorrin 8X <=> Hydrogenobyrinate (R05177, EC 5.4.99.61). Catalysed by precorrin-8X/cobalt-precorrin-8 methylmutase: cobH.
(10) Hydrogenobyrinate => Hydrogenobyrinate a,c diamide. Hydrogenobyrinate + 2 L-Glutamine + 2 ATP + 2 H2O <=> Hydrogenobyrinate a,c diamide + 2 Orthophosphate + 2 L-Glutamate + 2 ADP (R05224, EC 6.3.5.9). Catalysed by cobyrinic acid a,c-diamide synthase: cobB1, cobB2.
(11) Hydrogenobyrinate a,c diamide => Cob(II)yrinate a,c diamide. Reaction R05227. No gene is listed for this step.

Thiamine biosynthesis, prokaryotes, AIR (+ DXP/tyrosine) => TMP/TPP (module M00127, partly present)
(1) Sulfur-carrier protein => Adenylyl-[sulfur-carrier protein]. Sulfur-carrier protein + ATP <=> Adenylyl-[sulfur-carrier protein] + Diphosphate (R07459, EC 2.7.7.73). Catalysed by sulfur carrier protein ThiS adenylyltransferase: moeB (CHY_1264).
(2) Adenylyl-[sulfur-carrier protein] => Thiocarboxy-[sulfur-carrier protein]. Reaction R07461. No gene is listed for this step.
(3) New starting compound: L-Tyrosine => Iminoglycine. L-Tyrosine + S-Adenosyl-L-methionine + Reduced acceptor <=> Iminoglycine + 4-Cresol + 5'-Deoxyadenosine + L-Methionine + Acceptor (R10246, EC 4.1.99.19). Catalysed by 2-iminoacetate synthase: thiH (CHY_1263), CHY_1549.
(4) 1-Deoxy-D-xylulose 5-phosphate + Iminoglycine + Thiocarboxy-[sulfur-carrier protein] => 2-[(2R,5Z)-2-Carboxy-4-methylthiazol-5(2H)-ylidene]ethyl phosphate. 1-Deoxy-D-xylulose 5-phosphate + Iminoglycine + Thiocarboxy-[sulfur-carrier protein] <=> 2-[(2R,5Z)-2-Carboxy-4-methylthiazol-5(2H)-ylidene]ethyl phosphate + Sulfur-carrier protein + 2 H2O (R10247, EC 2.8.1.10). Catalysed by thiazole synthase: thiG (CHY_1262).
(5) 2-[(2R,5Z)-2-Carboxy-4-methylthiazol-5(2H)-ylidene]ethyl phosphate => 2-(2-Carboxy-4-methylthiazol-5-yl)ethyl phosphate. Reaction R09977. No gene is listed for this step.
(6) New starting compound: Aminoimidazole ribotide => 4-Amino-2-methyl-5-(phosphooxymethyl)pyrimidine. Aminoimidazole ribotide + S-Adenosyl-L-methionine <=> 4-Amino-2-methyl-5-(phosphooxymethyl)pyrimidine + 5'-Deoxyadenosine + L-Methionine + Formate + CO (R03472, EC 4.1.99.17). Catalysed by phosphomethylpyrimidine synthase: thiC (CHY_0747).
(7) 4-Amino-2-methyl-5-(phosphooxymethyl)pyrimidine => 4-Amino-5-hydroxymethyl-2-methylpyrimidine diphosphate. Reaction R04509. No gene is listed for this step.
(8) 4-Amino-5-hydroxymethyl-2-methylpyrimidine diphosphate + 2-(2-Carboxy-4-methylthiazol-5-yl)ethyl phosphate => Thiamin monophosphate. 4-Amino-5-hydroxymethyl-2-methylpyrimidine diphosphate + 2-(2-Carboxy-4-methylthiazol-5-yl)ethyl phosphate <=> Thiamin monophosphate + Diphosphate + CO2 (R10712, EC 2.5.1.3). Catalysed by thiamine-phosphate pyrophosphorylase: CHY_0746, thiE (CHY_1265).
(9) Thiamin monophosphate => Thiamin diphosphate. ATP + Thiamin monophosphate <=> ADP + Thiamin diphosphate (R00617, EC 2.7.4.16). Catalysed by thiamine-monophosphate kinase: thiL (CHY_0749).

De novo pyrimidine biosynthesis, glutamine (+ PRPP) => UMP (module M00051, partly present)
(1) L-Glutamine => Carbamoyl phosphate. 2 ATP + L-Glutamine + HCO3- + H2O <=> 2 ADP + Orthophosphate + L-Glutamate + Carbamoyl phosphate (R00575, EC 6.3.5.5). Catalysed by carbamoyl-phosphate synthase large subunit: carB (CHY_1499); carbamoyl-phosphate synthase small subunit: carA (CHY_1500).
(2) Carbamoyl phosphate => N-Carbamoyl-L-aspartate. Carbamoyl phosphate + L-Aspartate <=> Orthophosphate + N-Carbamoyl-L-aspartate (R01397, EC 2.1.3.2). Catalysed by aspartate carbamoyltransferase catalytic subunit: pyrB (CHY_1502).
(3) N-Carbamoyl-L-aspartate => (S)-Dihydroorotate. (S)-Dihydroorotate + H2O <=> N-Carbamoyl-L-aspartate (R01993, EC 3.5.2.3). Catalysed by dihydroorotase: pyrC (CHY_1501).
(4) (S)-Dihydroorotate => Orotate. (S)-Dihydroorotate + NAD+ <=> Orotate + H+ + NADH (R01869, EC 1.3.1.14). Catalysed by dihydroorotate dehydrogenase electron transfer subunit: pyrK (CHY_1498); dihydroorotate dehydrogenase (NAD+) catalytic subunit: pyrD (CHY_1497).
(5) Orotate + 5-Phospho-alpha-D-ribose 1-diphosphate => Orotidine 5'-phosphate. Orotidine 5'-phosphate + Diphosphate <=> Orotate + 5-Phospho-alpha-D-ribose 1-diphosphate (R01870, EC 2.4.2.10). Catalysed by orotate phosphoribosyltransferase: pyrE (CHY_1495).
(6) Orotidine 5'-phosphate => UMP. Orotidine 5'-phosphate <=> UMP + CO2 (R00965, EC 4.1.1.23). Catalysed by orotidine-5'-phosphate decarboxylase: pyrF (CHY_1496).

Pimeloyl-ACP biosynthesis, BioC-BioH pathway, malonyl-ACP => pimeloyl-ACP (module M00572, partly present)
(1) Malonyl-[acyl-carrier protein] => Malonyl-[acp] methyl ester. Reaction R09543. No gene is listed for this step.
(2) Malonyl-[acp] methyl ester => 3-Ketoglutaryl-[acp] methyl ester. Malonyl-[acp] methyl ester + Malonyl-[acyl-carrier protein] <=> 3-Ketoglutaryl-[acp] methyl ester + CO2 + Acyl-carrier protein (R10115, EC 2.3.1.179). Catalysed by 3-oxoacyl-[acyl-carrier-protein] synthase II: fabF (CHY_1445).
(3) 3-Ketoglutaryl-[acp] methyl ester => 3-Hydroxyglutaryl-[acp] methyl ester. 3-Ketoglutaryl-[acp] methyl ester + NADPH + H+ <=> 3-Hydroxyglutaryl-[acp] methyl ester + NADP+ (R10116, EC 1.1.1.100). Catalysed by 3-oxoacyl-[acyl-carrier protein] reductase: fabG (CHY_1447).
(4) 3-Hydroxyglutaryl-[acp] methyl ester => Enoylglutaryl-[acp] methyl ester. 3-Hydroxyglutaryl-[acp] methyl ester <=> Enoylglutaryl-[acp] methyl ester + H2O (R10117, EC 4.2.1.59). Catalysed by 3-hydroxyacyl-[acyl-carrier-protein] dehydratase: fabZ (CHY_2589).
(5) Enoylglutaryl-[acp] methyl ester => Glutaryl-[acp] methyl ester. Reaction R10118. No gene is listed for this step.
(6) Glutaryl-[acp] methyl ester => 3-Ketopimeloyl-[acp] methyl ester. Glutaryl-[acp] methyl ester + Malonyl-[acyl-carrier protein] <=> 3-Ketopimeloyl-[acp] methyl ester + CO2 + Acyl-carrier protein (R10119, EC 2.3.1.179). Catalysed by 3-oxoacyl-[acyl-carrier-protein] synthase II: fabF.
(7) 3-Ketopimeloyl-[acp] methyl ester => 3-Hydroxypimeloyl-[acp] methyl ester. 3-Ketopimeloyl-[acp] methyl ester + NADPH + H+ <=> 3-Hydroxypimeloyl-[acp] methyl ester + NADP+ (R10120, EC 1.1.1.100). Catalysed by 3-oxoacyl-[acyl-carrier protein] reductase: fabG.
(8) 3-Hydroxypimeloyl-[acp] methyl ester => Enoylpimeloyl-[acp] methyl ester. 3-Hydroxypimeloyl-[acp] methyl ester <=> Enoylpimeloyl-[acp] methyl ester + H2O (R10121, EC 4.2.1.59). Catalysed by 3-hydroxyacyl-[acyl-carrier-protein] dehydratase: fabZ.
(9) Enoylpimeloyl-[acp] methyl ester => Pimeloyl-[acyl-carrier protein] methyl ester. Reaction R10122. No gene is listed for this step.
(10) Pimeloyl-[acyl-carrier protein] methyl ester => Pimeloyl-[acyl-carrier protein]. Reaction R09725. No gene is listed for this step.

Pantothenate biosynthesis, valine/L-aspartate => pantothenate (module M00119, partly present)
(1) L-Valine <=> 3-Methyl-2-oxobutanoic acid. L-Valine + 2-Oxoglutarate <=> 3-Methyl-2-oxobutanoic acid + L-Glutamate (R01214, EC 2.6.1.42). Catalysed by branched-chain amino acid aminotransferase: ilvE (CHY_0515).
(2) 3-Methyl-2-oxobutanoic acid => 2-Dehydropantoate. 5,10-Methylenetetrahydrofolate + 3-Methyl-2-oxobutanoic acid + H2O <=> Tetrahydrofolate + 2-Dehydropantoate (R01226, EC 2.1.2.11). Catalysed by 3-methyl-2-oxobutanoate hydroxymethyltransferase: panB (CHY_2377).
(3) 2-Dehydropantoate => (R)-Pantoate. Reaction R02472. No gene is listed for this step.
(4) New starting compound: L-Aspartate => beta-Alanine. L-Aspartate <=> beta-Alanine + CO2 (R00489, EC 4.1.1.11). Catalysed by aspartate 1-decarboxylase: panD (CHY_2375).
(5) (R)-Pantoate + beta-Alanine => Pantothenate. ATP + (R)-Pantoate + beta-Alanine <=> AMP + Diphosphate + Pantothenate (R02473, EC 6.3.2.1). Catalysed by pantoate--beta-alanine ligase: panC (CHY_2376).

Menaquinone biosynthesis, modified futalosine pathway (module M00931, partly present)
(1) Chorismate => 3-[(1-Carboxyvinyl)oxy]benzoate. Chorismate <=> 3-[(1-Carboxyvinyl)oxy]benzoate + H2O (R10666, EC 4.2.1.151). Catalysed by chorismate dehydratase: CHY_1805.
(2) 3-[(1-Carboxyvinyl)oxy]benzoate => 6-Amino-6-deoxyfutalosine. S-Adenosyl-L-methionine + 3-[(1-Carboxyvinyl)oxy]benzoate + H2O <=> 6-Amino-6-deoxyfutalosine + L-Methionine + HCO3- (R10667, EC 2.5.1.120). Catalysed by aminodeoxyfutalosine synthase: CHY_1806.
(3) 6-Amino-6-deoxyfutalosine => Dehypoxanthine futalosine. Reaction R10668. No gene is listed for this step.
(4) Dehypoxanthine futalosine => Cyclic dehypoxanthine futalosine. Dehypoxanthine futalosine + S-Adenosyl-L-methionine <=> Cyclic dehypoxanthine futalosine + 5'-Deoxyadenosine + L-Methionine (R08588, EC 1.21.98.1). Catalysed by cyclic dehypoxanthinyl futalosine synthase: CHY_1804.
(5) Cyclic dehypoxanthine futalosine => 1,4-Dihydroxy-6-naphthoate. Reaction R08589. No gene is listed for this step.

Further reactions
* Demethylmenaquinol => Menaquinol. Demethylmenaquinol + S-Adenosyl-L-methionine <=> Menaquinol + S-Adenosyl-L-homocysteine (R09736, EC 2.1.1.163). Catalysed by demethylmenaquinone methyltransferase / 2-methoxy-6-polyprenyl-1,4-benzoquinol methylase: menG (CHY_1809).
* 4-Hydroxybenzoate + all-trans-Polyprenyl diphosphate => 4-Hydroxy-3-polyprenylbenzoate. all-trans-Polyprenyl diphosphate + 4-Hydroxybenzoate <=> 4-Hydroxy-3-polyprenylbenzoate + Diphosphate (R05000, EC 2.5.1.39). Catalysed by 4-hydroxybenzoate polyprenyltransferase: CHY_1807.
* 4-Hydroxy-3-polyprenylbenzoate => 2-Polyprenylphenol. 2-Polyprenylphenol + CO2 <=> 4-Hydroxy-3-polyprenylbenzoate (R04985, EC 4.1.1.98). Catalysed by 4-hydroxy-3-polyprenylbenzoate decarboxylase: ubiD (CHY_1808); flavin prenyltransferase: CHY_0680.
* 2-Methoxy-6-all-trans-polyprenyl-1,4-benzoquinol => 5-Methoxy-2-methyl-3-(all-trans-polyprenyl)benzene-1,4-diol. S-Adenosyl-L-methionine + 2-Methoxy-6-all-trans-polyprenyl-1,4-benzoquinol <=> S-Adenosyl-L-homocysteine + 5-Methoxy-2-methyl-3-(all-trans-polyprenyl)benzene-1,4-diol (R09737, EC 2.1.1.201). Catalysed by demethylmenaquinone methyltransferase / 2-methoxy-6-polyprenyl-1,4-benzoquinol methylase: menG.
* 7,8-Dihydroneopterin => 6-(Hydroxymethyl)-7,8-dihydropterin. 7,8-Dihydroneopterin <=> Glycolaldehyde + 6-(Hydroxymethyl)-7,8-dihydropterin (R03504, EC 4.1.2.25). Catalysed by 7,8-dihydroneopterin aldolase/epimerase/oxygenase: folB (CHY_2382).
* 6-(Hydroxymethyl)-7,8-dihydropterin => Dihydropteroate. 6-(Hydroxymethyl)-7,8-dihydropterin + 4-Aminobenzoate <=> Dihydropteroate + H2O (R03066, EC 2.5.1.15). Catalysed by dihydropteroate synthase: folP (CHY_2383).
* 6-Hydroxymethyl-7,8-dihydropterin diphosphate => Dihydropteroate. 6-Hydroxymethyl-7,8-dihydropterin diphosphate + 4-Aminobenzoate <=> Diphosphate + Dihydropteroate (R03067, EC 2.5.1.15). Catalysed by dihydropteroate synthase: folP.
* Dihydropteroate => Dihydrofolate. ATP + Dihydropteroate + L-Glutamate <=> ADP + Orthophosphate + Dihydrofolate (R02237, EC 6.3.2.12, 6.3.2.17). Catalysed by dihydrofolate synthase / folylpolyglutamate synthase: folC (CHY_0335).
* D-Glucose 1-phosphate => UDP-glucose. UTP + D-Glucose 1-phosphate <=> Diphosphate + UDP-glucose (R00289, EC 2.7.7.9). Catalysed by UTP--glucose-1-phosphate uridylyltransferase: galU (CHY_2582).
* Thiamine => Thiamin diphosphate. ATP + Thiamine <=> AMP + Thiamin diphosphate (R00619, EC 2.7.6.2). Catalysed by thiamine pyrophosphokinase: CHY_0231.
* Dethiobiotin => Biotin. Dethiobiotin + Sulfur donor + 2 S-Adenosyl-L-methionine + 2 e- + 2 H+ <=> Biotin + 2 L-Methionine + 2 5'-Deoxyadenosine (R01078, EC 2.8.1.6). Catalysed by biotin synthase: bioB (CHY_0889), CHY_2448.
* (2R)-O-Phospho-3-sulfolactate => (2R)-3-Sulfolactate. (2R)-O-Phospho-3-sulfolactate + H2O <=> (2R)-3-Sulfolactate + Orthophosphate (R05789, EC 3.1.3.71). Catalysed by 2-phosphosulfolactate phosphatase: CHY_1042.
* GTP => (8S)-3',8-Cyclo-7,8-dihydroguanosine 5'-triphosphate. GTP + S-Adenosyl-L-methionine + Reduced acceptor <=> (8S)-3',8-Cyclo-7,8-dihydroguanosine 5'-triphosphate + 5'-Deoxyadenosine + L-Methionine + Acceptor (R09394, EC 4.1.99.22). Catalysed by GTP 3',8-cyclase: moaA (CHY_0802).
* (8S)-3',8-Cyclo-7,8-dihydroguanosine 5'-triphosphate => Precursor Z. (8S)-3',8-Cyclo-7,8-dihydroguanosine 5'-triphosphate + H2O <=> Precursor Z + Diphosphate (R11372, EC 4.6.1.17). Catalysed by cyclic pyranopterin monophosphate synthase: moaC (CHY_0803).
* Adenylated molybdopterin => Molybdoenzyme molybdenum cofactor. Adenylated molybdopterin + Molybdate <=> Molybdoenzyme molybdenum cofactor + AMP + H2O (R09735, EC 2.10.1.1). Catalysed by molybdopterin molybdotransferase: CHY_0798, CHY_0799, CHY_0867.
* Octanoyl-[acp] => [Glycine cleavage system H]-N6-octanoyl-L-lysine. Octanoyl-[acp] + Glycine cleavage system H <=> [Glycine cleavage system H]-N6-octanoyl-L-lysine + Acyl-carrier protein (R12428, EC 2.3.1.181). Catalysed by lipoyl(octanoyl) transferase: CHY_0495.
* Fe-coproporphyrin III => Heme. Fe-coproporphyrin III + 2 S-Adenosyl-L-methionine <=> Heme + 2 CO2 + 2 5'-Deoxyadenosine + 2 L-Methionine (R12002, EC 1.3.98.6). Catalysed by AdoMet-dependent heme synthase: CHY_1211.
* D-Ribose 5-phosphate + D-Glyceraldehyde 3-phosphate + L-Glutamine => Pyridoxal phosphate. D-Ribose 5-phosphate + D-Glyceraldehyde 3-phosphate + L-Glutamine <=> Pyridoxal phosphate + L-Glutamate + 3 H2O + Orthophosphate (R10089, EC 4.3.3.6). Catalysed by pyridoxal 5'-phosphate synthase pdxS subunit: CHY_2703; pyridoxal 5'-phosphate synthase pdxT subunit: CHY_2702.
* Chorismate => 4-Amino-4-deoxychorismate. Chorismate + L-Glutamine <=> 4-Amino-4-deoxychorismate + L-Glutamate (R01716, EC 2.6.1.85). Catalysed by para-aminobenzoate synthetase component II: pabA (CHY_1931); para-aminobenzoate synthetase component I: pabB (CHY_1046).
* 4-Amino-4-deoxychorismate => 4-Aminobenzoate. 4-Amino-4-deoxychorismate <=> 4-Aminobenzoate + Pyruvate (R05553, EC 4.1.3.38). Catalysed by 4-amino-4-deoxychorismate lyase: pabC (CHY_2669).
* GTP => 7,8-Dihydroneopterin 3'-triphosphate. GTP + H2O <=> 7,8-Dihydroneopterin 3'-triphosphate + Formate (R00424, EC 3.5.4.16). Catalysed by GTP cyclohydrolase IA: folE (CHY_0955).
* 7,8-Dihydroneopterin 3'-triphosphate => 6-Pyruvoyltetrahydropterin. 7,8-Dihydroneopterin 3'-triphosphate <=> 6-Pyruvoyltetrahydropterin + Triphosphate (R04286, EC 4.2.3.12). Catalysed by 6-pyruvoyltetrahydropterin/6-carboxytetrahydropterin synthase: CHY_0951.
* 4-Methyl-5-(2-phosphooxyethyl)thiazole + 4-Amino-5-hydroxymethyl-2-methylpyrimidine diphosphate => Thiamin monophosphate. 4-Amino-5-hydroxymethyl-2-methylpyrimidine diphosphate + 4-Methyl-5-(2-phosphooxyethyl)thiazole <=> Diphosphate + Thiamin monophosphate (R03223, EC 2.5.1.3). Catalysed by thiamine-phosphate pyrophosphorylase: CHY_0746, thiE.
* NAD+ => NADP+. ATP + NAD+ <=> ADP + NADP+ (R00104, EC 2.7.1.23). Catalysed by NAD+ kinase: ppnK (CHY_1983).
* Tetrahydrofolate <=> THF-L-glutamate. ATP + Tetrahydrofolate + L-Glutamate <=> ADP + Orthophosphate + THF-L-glutamate (R00942, EC 6.3.2.17). Catalysed by dihydrofolate synthase / folylpolyglutamate synthase: folC.
* 5-(2-Hydroxyethyl)-4-methylthiazole => 4-Methyl-5-(2-phosphooxyethyl)thiazole. ATP + 5-(2-Hydroxyethyl)-4-methylthiazole <=> ADP + 4-Methyl-5-(2-phosphooxyethyl)thiazole (R04448, EC 2.7.1.50). Catalysed by hydroxyethylthiazole kinase: thiM (CHY_0748).
* Enzyme N6-(dihydrolipoyl)lysine <=> Enzyme N6-(lipoyl)lysine. Enzyme N6-(dihydrolipoyl)lysine + NAD+ <=> Enzyme N6-(lipoyl)lysine + NADH + H+ (R07618, EC 1.8.1.4). Catalysed by dihydrolipoyl dehydrogenase: lpdA (CHY_0713).
* L-Methionine => S-Adenosyl-L-methionine. Orthophosphate + Diphosphate + S-Adenosyl-L-methionine <=> ATP + L-Methionine + H2O (R00177, EC 2.5.1.6). Catalysed by S-adenosylmethionine synthetase: metK (CHY_0138).
* Cob(I)alamin => Cobamide coenzyme. ATP + Cob(I)alamin <=> Triphosphate + Cobamide coenzyme (R01492, EC 2.5.1.17). Catalysed by cob(I)alamin adenosyltransferase: CHY_0571, cobO.
* L-Cysteine => [Enzyme]-S-sulfanylcysteine. [Enzyme]-cysteine + L-Cysteine <=> [Enzyme]-S-sulfanylcysteine + L-Alanine (R07460, EC 2.8.1.7). Catalysed by cysteine desulfurase: iscS (CHY_2199).
* THF-polyglutamate <=> THF-polyglutamate. ATP + THF-polyglutamate(n) + L-Glutamate <=> ADP + Orthophosphate + THF-polyglutamate(n+1) (R04241, EC 6.3.2.17). Catalysed by dihydrofolate synthase / folylpolyglutamate synthase: folC.

Other genes on the map
* folK (CHY_2381): 2-amino-4-hydroxy-6-hydroxymethyldihydropteridine pyrophosphokinase [K00950; EC 2.7.6.3]

Modules complete in this genome
* Adenine ribonucleotide biosynthesis, IMP => ADP,ATP (M00049)
* Pyrimidine ribonucleotide biosynthesis, UMP => UDP/UTP,CDP/CTP (M00052)
* C1-unit interconversion, prokaryotes (M00140)
* NAD biosynthesis, aspartate => quinolinate => NAD (M00115)
* Coenzyme A biosynthesis, pantothenate => CoA (M00120)
* Pyridoxal phosphate biosynthesis, R5P + glyceraldehyde-3P + glutamine => pyridoxal-P (M00916)
* Cobalamin biosynthesis, anaerobic, uroporphyrinogen III => sirohydrochlorin => cobyrinate a,c-diamide (M00924)
